Pathway: Nitrogen cycle - Sphingomonas lutea
KEGG pathway slut01310
Organism: Sphingomonas lutea (Prokaryotes > Bacteria > Alphaproteobacteria > Sphingomonas)
Projected from a reference pathway through KEGG orthologs, so not all of it need apply to this organism.
Only part of this genome's gene assignments is listed here.
Class: Pathway map

## Dissimilatory nitrate reduction, nitrate => ammonia (module M00530, partly present)
Step 1: Nitrate => Nitrite. Nitrite + Acceptor + H2O <=> Nitrate + Reduced acceptor (R00798, EC 1.7.99.-). Catalysed by nitrate reductase / nitrite oxidoreductase, alpha subunit: H9L13_09510; nitrate reductase / nitrite oxidoreductase, beta subunit: narH (H9L13_09505); nitrate reductase gamma subunit: narI (H9L13_09495). Alternatively: Nitrate + Hydroquinone <=> Nitrite + Quinone + H2O (R09497, EC 1.7.5.1). Catalysed by nitrate reductase / nitrite oxidoreductase, alpha subunit: H9L13_09510; nitrate reductase / nitrite oxidoreductase, beta subunit: narH; nitrate reductase gamma subunit: narI.
Step 2: Nitrite => Ammonia. Reaction R00787 or R05712.
